AGORA2 Enterococcus faecium E0120: Pentose and glucuronate interconversions
Organism: Enterococcus faecium E0120
11 reactions and 12 genes.

1. L-arabinitol:NADP oxidoreductase (ABTOXy), EC 1.1.1.21
   L-arabinitol + Nicotinamide adenine dinucleotide phosphate ⇌ L-arabinose + proton + Nicotinamide adenine dinucleotide phosphate - reduced  (cytosol)
   Genes: OGA_RS06700

2. L-arabinose isomerase (ARAI), EC 5.3.1.4
   L-arabinose ⇌ L-Ribulose  (cytosol)
   Genes: OGA_RS16195

3. glucuronate isomerase (D-glucuronate) (GUI1), EC 5.3.1.12
   D-glucuronate ⇌ D-Fructuronate  (cytosol)
   Genes: OGA_RS19605

4. Mannonate oxidoreductase (MANAO), EC 1.1.1.57
   D-Mannonate + Nicotinamide adenine dinucleotide ⇌ D-Fructuronate + proton + Nicotinamide adenine dinucleotide - reduced  (cytosol)
   Genes: OGA_RS08850

5. glucuronate isomerase (D-galacturonate) (GUI2), EC 5.3.1.12
   D-Galacturonate ⇌ D-Tagaturonate  (cytosol)
   Genes: OGA_RS19605

6. tagaturonate reductase (TAGURr), EC 1.1.1.58
   D-Altronate + Nicotinamide adenine dinucleotide ⇌ proton + Nicotinamide adenine dinucleotide - reduced + D-Tagaturonate  (cytosol)
   Genes: OGA_RS19595

7. D-mannonate hydrolyase (MNNH), EC 4.2.1.8
   D-Mannonate → 2-Dehydro-3-deoxy-D-gluconate + Water  (cytosol)
   Genes: OGA_RS08845 or OGA_RS09080

8. 2-dehydro-3-deoxygluconokinase (DDGLK), EC 2.7.1.178, 2.7.1.45
   2-Dehydro-3-deoxy-D-gluconate + ATP → 2-Dehydro-3-deoxy-D-gluconate 6-phosphate + ADP + proton  (cytosol)
   Genes: OGA_RS14275

9. L-ribulose-5-phosphate 3-epimerase (RB5PE), EC 5.1.3.22, 5.-.-.-
   L-Ribulose 5-phosphate ⇌ L-Xylulose 5-phosphate  (cytosol)
   Genes: 1138881.3.2530_38.peg

10. L-ribulose-phosphate 4-epimerase (RBP4E), EC 5.1.3.4
   L-Ribulose 5-phosphate ⇌ D-xylulose 5-phosphate(2-)  (cytosol)
   Genes: OGA_RS06475 or OGA_RS16190

11. Rhamnulokinase (RMK2), EC 2.7.1.5
   ATP + L-xylulose ⇌ ADP + proton + L-Xylulose 1-phosphate  (cytosol)
   Genes: OGA_RS14240

Genes: OGA_RS06700, OGA_RS16195, OGA_RS14275, OGA_RS19605, OGA_RS08850, OGA_RS08845, OGA_RS09080, 1138881.3.2530_38.peg, OGA_RS06475, OGA_RS16190, OGA_RS14240, OGA_RS19595